A_muciniphila_BAA835 (cumbof/muODE): formaldehyde assimilation I (serine pathway)
Organism: an organism or community that the file does not name
11 reactions and 8 genes.

reaction | equation | compartment | EC | gene rule | PMID
rxn00248_c0: (S)-malate:NAD+ oxidoreductase | NAD + L-Malate <-> H+ + NADH + Oxaloacetate | cytosol | 1.1.1.37 | NC_010655_1_1437 | -
rxn00459_c0: 2-phospho-D-glycerate hydro-lyase (phosphoenolpyruvate-forming) | 2-Phospho-D-glycerate <-> H2O + Phosphoenolpyruvate | cytosol | 4.2.1.11 | NC_010655_1_1186 or NC_010655_1_847 | -
rxn00934_c0: (S)-Malate:CoA ligase (ADP-forming) | ATP + CoA + L-Malate -> Phosphate + ADP + Malyl-CoA | cytosol | 6.2.1.9 | NC_010655_1_1721 and NC_010655_1_1722 | -
rxn01011_c0: D-Glycerate:NAD+ 2-oxidoreductase | NAD + Glycerate <-> H+ + NADH + Hydroxypyruvate | cytosol | 1.1.1.29 | - | -
rxn01106_c0: 2-Phospho-D-glycerate 2,3-phosphomutase | 2-Phospho-D-glycerate <-> 3-Phosphoglycerate | cytosol | 5.4.2.12 | NC_010655_1_311 or NC_010655_1_776 | -
rxn01216_c0: 3-phospho-D-glycerate 1,2-phosphomutase | H+ + 1,3-Bisphospho-D-glycerate -> DPG | cytosol | 5.4.2.11 | NC_010655_1_776 | -
rxn01104_c0: 2,3-bisphospho-D-glycerate 2-phosphohydrolase | H2O + DPG -> Phosphate + 2 H+ + 3-Phosphoglycerate | cytosol | 5.4.2.11 | NC_010655_1_776 | -
rxn02459_c0: 3-(3,5-Diiodo-4-hydroxyphenyl)lactate:NAD+ oxidoreductase | NAD + 3-(3,5-Diiodo-4-hydroxyphenyl)lactate <-> H+ + NADH + 3,5-Diiodo-4-hydroxyphenylpyruvate | cytosol | 1.1.1.37 | NC_010655_1_1437 | -
rxn02936_c0: 3-Phospho-D-erythronate hydro-lyase | 3-Phospho-D-erythronate <-> H2O + Phosphoenol-4-deoxy-3-tetrulosonate | cytosol | 4.2.1.11 | NC_010655_1_1186 or NC_010655_1_847 | -
rxn00692_c0: 5,10-Methylenetetrahydrofolate:glycine hydroxymethyltransferase | H2O + Glycine + 5-10-Methylenetetrahydrofolate <-> L-Serine + Tetrahydrofolate | cytosol | 2.1.2.1 | NC_010655_1_1633 | -
rxn15964_c0: 5,10-methylenetetrahydromethanopterin:glycine hydroxymethyltransferase | L-Serine + H4MPT -> H2O + Glycine + 5,10-Methylenetetrahydromethanopterin | cytosol | 2.1.2.1 | NC_010655_1_1633 | - Closed in the default model.